# Two-component system - Streptococcus ilei I-G2
KEGG pathway sig02020
Organism: Streptococcus ilei I-G2 (Prokaryotes > Bacteria > Bacilli > Streptococcus)
Projected from a reference pathway through KEGG orthologs, so not all of it need apply to this organism.
Class: Environmental Information Processing > Signal transduction

Interactions and regulation (reference wiring, genes placed by orthology):
- Bacitracin/Ramoplanin A2/Vancomycin is linked to N596_09680 [liaS] (relation type not given).
- N596_09680 [liaS] activates N596_09685 [liaR] by phosphorylation.
- N596_09685 [liaR] induces expression of N596_09680 [liaS] and N596_09685 [liaR].
- N596_09130 [desK] activates N596_09135 [desR] by phosphorylation.
- N596_04455 [vicK] activates N596_04460 [vicR] by phosphorylation.
- Bacitracin is linked to the complex of N596_00510 [braE]/N596_00530 [braE] + N596_00505 [braD]/N596_00525 [braD] (relation type not given).
- N596_01435 [ciaH] inhibits N596_01430 [ciaR].
- N596_01430 [ciaR] induces expression of N596_01430 [ciaR] and N596_01435 [ciaH].
- N596_02970 [nisK] activates N596_02965 [nisR] by phosphorylation.
- N596_02965 [nisR] induces expression of N596_02970 [nisK] and N596_02965 [nisR].
- N596_00205 [yesM]/N596_08270 [yesM] activates N596_08275 [yesN]/N596_00200 [yesN] by phosphorylation.
- N596_00510 [braE]/N596_00530 [braE] activates N596_00495 [braS].
- N596_00495 [braS] activates N596_00490 [braR] by phosphorylation.
- N596_00490 [braR] induces expression of N596_00505 [braD]/N596_00525 [braD] and N596_00510 [braE]/N596_00530 [braE].

Genes:
- N596_01385: phosphate-binding protein [K02040]
- N596_07215: serine protease [K04771; EC 3.4.21.107]
- N596_04455: sensor kinase [K07652; EC 2.7.13.3]
- N596_04460: PhoP family transcriptional regulator [K07668]
- N596_07225: chromosomal replication initiation protein DnaA [K02313]
- N596_00510: peptide ABC transporter permease [K19084]
- N596_00530: ABC transporter permease [K19084]
- N596_00505: bacteriocin ABC transporter ATP-binding protein [K19083]
- N596_00525: bacteriocin ABC transporter ATP-binding protein [K19083]
- N596_00495: sensor histidine kinase [K19081; EC 2.7.13.3]
- N596_00490: transcriptional regulator [K19082]
- N596_07020: D-alanine--poly(phosphoribitol) ligase [K03367; EC 6.1.1.13]
- N596_07015: D-alanyl-lipoteichoic acid biosynthesis protein DltB [K03739]
- N596_07010: D-alanine--poly(phosphoribitol) ligase [K14188; EC 6.1.1.13]
- N596_07005: D-alanyl-lipoteichoic acid biosynthesis protein DltD [K03740]
- N596_01435: histidine kinase [K14982; EC 2.7.13.3]
- N596_01430: transcriptional regulator [K14983]
- N596_05745: D-alanyl-D-alanine carboxypeptidase [K07260; EC 3.4.17.14]
- N596_01915: D-alanyl-D-alanine carboxypeptidase [K07260; EC 3.4.17.14]
- N596_02970: NisK protein [K20487; EC 2.7.13.3]
- N596_02965: chemotaxis protein CheY [K20488]
- N596_07055: peptide ABC transporter ATP-binding protein [K12292; EC 3.4.22.-]
- N596_07050: competence protein ComB [K12293]
- N596_07195: histidine kinase [K12294; EC 2.7.13.3]
- N596_07300: transcriptional regulator [K12296]
- N596_07275: beta-lactamase [K01467; EC 3.5.2.6]
- N596_09130: histidine kinase [K07778; EC 2.7.13.3]
- N596_09135: transcriptional regulator [K07693]
- N596_09680: sensor kinase [K11617; EC 2.7.13.3]
- N596_09685: transcriptional regulator [K11618]
- N596_06195: glutamine synthetase [K01915; EC 6.3.1.2]
- N596_00205: sensor histidine kinase [K07718; EC 2.7.13.3]
- N596_08270: sensor histidine kinase [K07718; EC 2.7.13.3]
- N596_08275: transcriptional regulator [K07720]
- N596_00200: AraC family transcriptional regulator [K07720]
- N596_07615: phosphatase [K25307; EC 3.1.3.48]
- N596_06785: UDP-N-acetylglucosamine 2-epimerase [K01791; EC 5.1.3.14]
- N596_08305: UDP-N-acetylglucosamine 2-epimerase [K01791; EC 5.1.3.14]
